One subsystem of blankName (saracardoso/Metabolic_Models), a genome-scale metabolic model of Homo sapiens: 15 reactions and 45 genes.

1. MAR04658, EC 2.1.2.5
   5-formiminotetrahydrofolate + glutamate => H+ + N-formimino-L-glutamate + THF  (cytosol)
   Genes: FTCD
   Evidence: PMID 10773664, 13672973, 14697341, 15272307, 7050870, 9677387 Closed in the default model.

2. Formation of homocarnosine, EC 6.3.2.11
   4-aminobutyrate + ATP + histidine => AMP + H+ + homocarnosine + PPi  (cytosol)
   Genes: CARNS1
   Evidence: PMID 448355, 487087 Closed in the default model.

3. Hydrolysis of homocarnosine, EC 3.4.13.18, 3.4.13.20
   H2O + homocarnosine => 4-aminobutyrate + histidine  (cytosol)
   Genes: CNDP2 or CNDP1
   Evidence: PMID 2334521, 4026801 Closed in the default model.

4. MAR04428, EC 4.1.1.22, 4.1.1.28
   H+ + histidine => CO2 + histamine  (cytosol)
   Genes: DDC or HDC
   Evidence: PMID 11513473, 6778871

5. MAR04429, EC 2.1.1.8
   histamine + SAM => H+ + N-methylhistamine + SAH  (cytosol)
   Genes: HNMT

6. MAR04430, EC 1.4.3.4
   H2O + N-methylhistamine + O2 => H+ + H2O2 + methylimidazole-acetaldehyde + NH3  (cytosol)
   Genes: AOC1 or MAOB or AOC3 or AOC2 or MAOA

7. MAR04431, EC 1.2.1.5
   H2O + methylimidazole-acetaldehyde + NAD+ => 2 H+ + methylimidazoleacetic acid + NADH  (cytosol)
   Genes: ALDH3B1 or ALDH3A1 or ALDH3B2 or ALDH1A3

8. MAR08783, EC 1.4.3.6, 1.4.3.21, 1.4.3.22
   H2O + histamine + O2 => H+ + H2O2 + imidazole-4-acetaldehyde + NH3  (cytosol)
   Genes: AOC1 or AOC3 or AOC2

9. MAR08784, EC 1.2.1.3
   H2O + imidazole-4-acetaldehyde + NAD+ => 2 H+ + imidazole-4-acetate + NADH  (cytosol)
   Genes: ALDH3A2 or ALDH2 or ALDH1B1 or ALDH9A1 or ALDH7A1

10. MAR04437, EC 4.3.1.3
   histidine => H+ + NH3 + urocanate  (cytosol)
   Genes: HAL
   Evidence: PMID 9432011

11. MAR04712, EC 4.2.1.49
   H2O + urocanate => 4-imidazolone-5-propanoate  (cytosol)
   Genes: UROC1
   Evidence: PMID 14702039 Closed in the default model.

12. MAR04660, EC 3.5.2.7
   4-imidazolone-5-propanoate + H2O => H+ + N-formimino-L-glutamate  (cytosol)
   Genes: AMDHD1
   Evidence: PMID 13739526, 13914653 Closed in the default model.

13. Formation of Methyl-Histidine, EC 2.1.1.-
   histidine + SAM <=> H+ + SAH + 3-Methylhistidine  (cytosol)
   Evidence: PMID 21962087

14. MAR05338, EC 2.3.1.199
   acetyl-CoA + S-[2-carboxy-1-(1H-imidazol-4-yl)ethyl]-L-cysteine => CoA + H+ + N-acetyl-S-[2-carboxy-1-(1H-imidazol-4-yl)ethyl]-L-cysteine  (cytosol)
   Genes: ELOVL5 or ELOVL1 or ELOVL4 or ELOVL3 or ELOVL7 or ELOVL6 or ELOVL2
   Evidence: PMID 8898873, 11669511 Closed in the default model.

15. MAR05339, EC 3.5.1.-
   H2O + N-acetyl-S-[2-carboxy-1-(1H-imidazol-4-yl)ethyl]-L-cysteine => acetate + S-[2-carboxy-1-(1H-imidazol-4-yl)ethyl]-L-cysteine  (cytosol)
   Genes: SIRT2 or SIRT6 or ACER3 or SIRT1 or SIRT5 or OARD1 or ACY3 or MACROD1 or NAAA or SIRT3 or NTAQ1 or NTAN1 or MACROD2 or SIRT7
   Evidence: PMID 11669511, 8898873 Closed in the default model.

Genes: CARNS1, CNDP2, CNDP1, DDC, HDC, HNMT, AOC1, MAOB, AOC3, AOC2, MAOA, ALDH3B1, ALDH3A1, ALDH3B2, ALDH1A3, HAL, FTCD, AMDHD1, UROC1, ELOVL5, ELOVL1, ELOVL4, ELOVL3, ELOVL7, ELOVL6, ELOVL2, SIRT2, SIRT6, ACER3, SIRT1, SIRT5, OARD1, ACY3, MACROD1, NAAA, SIRT3, NTAQ1, NTAN1, MACROD2, SIRT7, ALDH3A2, ALDH2, ALDH1B1, ALDH9A1, ALDH7A1

Subsystem: Histidine metabolism